One subsystem of Gut microbiome atlas model msp_0104, a genome-scale metabolic model of Emergencia timonensis (metagenomic species pangenome msp_0104): 7 reactions.
The model file names no subsystems; reactions are grouped by the subsystem or pathway that their identifiers have in BiGG, VMH, KEGG or MetaCyc, so a group may be only a fragment of its pathway.

1. 2,5-dioxopentanoate:NADP+ 5-oxidoreductase, EC 1.2.1.26
   H2O + NADP + 2,5-Dioxopentanoate → NADPH + 2-Oxoglutarate + 2 H+  (cytosol)

2. D-Altronate hydro-lyase, EC 4.2.1.7
   D-Altronate → H2O + 2-keto-3-deoxygluconate  (cytosol)

3. 2-Dehydro-3-deoxy-D-gluconate:NAD+ 5-oxidoreductase, EC 1.1.1.125, 1.1.1.127
   NADH + H+ + 2,5-Diketo-3-deoxy-D-gluconate → NAD + 2-keto-3-deoxygluconate  (cytosol)

4. ATP:D-xylulose 5-phosphotransferase, EC 2.7.1.17
   ATP + D-Lyxulose → ADP + D-Xylulose5-phosphate  (cytosol)

5. L-Xylulose 1-phosphate lactaldehyde-lyase, EC 4.1.2.19
   L-Xylulose 1-phosphate → Glycerone-phosphate + Glycolaldehyde  (cytosol)

6. D-arabinitol:NADP+ oxidoreductase, EC 1.1.1.287
   NADPH + H+ + D-Lyxulose → NADP + D-Lyxitol  (cytosol)

7. D-arabinitol:NADP+ oxidoreductase, EC 1.1.1.287
   NADP + D-Lyxitol ⇌ NADPH + H+ + D-Ribulose  (cytosol)

Subsystem: Pentose and glucuronate interconversions